One subsystem of The Consensus Genome-Scale Metabolic Model of Yeast (hongzhonglu/digital_cell_course), a genome-scale metabolic model of Saccharomyces cerevisiae S288C: 25 reactions and 6 genes.

1. enoyl-ACP reductase (butanoyl-ACP), EC 1.3.1.104
   H+ + NADPH + trans-but-2-enoyl-ACP → NADP(+) + butanoyl-ACP  (mitochondrion)
   Genes: ETR1 [YBR026C]
   Evidence: PMID 11509667

2. enoyl-ACP reductase (hexanoyl-ACP), EC 1.3.1.104
   H+ + NADPH + trans-hex-2-enoyl-ACP → NADP(+) + hexanoyl-ACP  (mitochondrion)
   Genes: ETR1 [YBR026C]
   Evidence: PMID 11509667

3. enoyl-ACP reductase (octanoyl-ACP), EC 1.3.1.104
   H+ + NADPH + trans-oct-2-enoyl-ACP → NADP(+) + octanoyl-ACP  (mitochondrion)
   Genes: ETR1 [YBR026C]
   Evidence: PMID 11509667

4. B-hydroxyacyl-CoA dehydratase (trans-tetradec-2-enoyl-CoA), EC 4.2.1.134
   (S)-3-hydroxytetradecanoyl-CoA ⇌ H2O + trans-tetradec-2-enoyl-CoA  (endoplasmic reticulum membrane)
   Genes: PHS1 [YJL097W]
   Evidence: PMID 22345606

5. trans-2-enoyl-CoA reductase (n-C14:0CoA), EC 1.3.1.93
   H+ + NADPH + trans-tetradec-2-enoyl-CoA → myristoyl-CoA + NADP(+)  (endoplasmic reticulum membrane)
   Genes: TSC13 [YDL015C]
   Evidence: PMID 22345606

6. B-hydroxyacyl-CoA dehydratase (trans-hexadec-2-enoyl-CoA), EC 4.2.1.134
   (S)-3-hydroxypalmitoyl-CoA ⇌ H2O + trans-hexadec-2-enoyl-CoA  (endoplasmic reticulum membrane)
   Genes: PHS1 [YJL097W]
   Evidence: PMID 22345606

7. trans-2-enoyl-CoA reductase (n-C16:0CoA), EC 1.3.1.93
   H+ + NADPH + trans-hexadec-2-enoyl-CoA → palmitoyl-CoA + NADP(+)  (endoplasmic reticulum membrane)
   Genes: TSC13 [YDL015C]
   Evidence: PMID 22345606

8. elongase II (3-oxooctadecanoyl-CoA), EC 2.3.1.199
   malonyl-CoA + H+ + palmitoyl-CoA → CO2 + CoA + 3-oxooctadecanoyl-CoA  (endoplasmic reticulum membrane)
   Genes: ELO2 [YCR034W]
   Evidence: PMID 22345606

9. palmitoyl-CoA desaturase (n-C16:0CoA -> n-C16:1CoA), ER membrane, EC 1.14.19.1
   H+ + palmitoyl-CoA + oxygen + NADH → 2 H2O + palmitoleoyl-CoA(4-) + NAD  (endoplasmic reticulum membrane)
   Genes: OLE1 [YGL055W]
   Evidence: PMID 22345606

10. B-hydroxyacyl-CoA dehydratase (trans-octadec-2-enoyl-CoA), EC 4.2.1.134
   3-hydroxyoctadecanoyl-CoA ⇌ H2O + trans-octadec-2-enoyl-CoA  (endoplasmic reticulum membrane)
   Genes: PHS1 [YJL097W]
   Evidence: PMID 22345606

11. trans-2-enoyl-CoA reductase (n-C18:0CoA), EC 1.3.1.93
   H+ + NADPH + trans-octadec-2-enoyl-CoA → stearoyl-CoA + NADP(+)  (endoplasmic reticulum membrane)
   Genes: TSC13 [YDL015C]
   Evidence: PMID 22345606

12. elongase II or III (3-oxoicosanoyl-CoA), EC 2.3.1.199
   malonyl-CoA + H+ + stearoyl-CoA → CO2 + CoA + 3-oxoicosanoyl-CoA  (endoplasmic reticulum membrane)
   Genes: ELO2 [YCR034W] or ELO3 [YLR372W]
   Evidence: PMID 22345606

13. stearoyl-CoA desaturase (n-C18:0CoA -> n-C18:1CoA), ER membrane, EC 1.14.19.1
   H+ + stearoyl-CoA + oxygen + NADH → 2 H2O + NAD + oleoyl-CoA  (endoplasmic reticulum membrane)
   Genes: OLE1 [YGL055W]
   Evidence: PMID 22345606

14. B-hydroxyacyl-CoA dehydratase (trans-icos-2-enoyl-CoA), EC 4.2.1.134
   3-hydroxyicosanoyl-CoA ⇌ H2O + trans-icos-2-enoyl-CoA  (endoplasmic reticulum membrane)
   Genes: PHS1 [YJL097W]
   Evidence: PMID 22345606

15. trans-2-enoyl-CoA reductase (n-C20:0CoA), EC 1.3.1.93
   H+ + NADPH + trans-icos-2-enoyl-CoA → icosanoyl-CoA + NADP(+)  (endoplasmic reticulum membrane)
   Genes: TSC13 [YDL015C]
   Evidence: PMID 22345606

16. elongase II or III (3-oxodocosanoyl-CoA), EC 2.3.1.199
   malonyl-CoA + H+ + icosanoyl-CoA → CO2 + CoA + 3-oxodocosanoyl-CoA  (endoplasmic reticulum membrane)
   Genes: ELO2 [YCR034W] or ELO3 [YLR372W]
   Evidence: PMID 22345606

17. B-hydroxyacyl-CoA dehydratase (trans-docos-2-enoyl-CoA), EC 4.2.1.134
   3-hydroxydocosanoyl-CoA ⇌ H2O + trans-docos-2-enoyl-CoA  (endoplasmic reticulum membrane)
   Genes: PHS1 [YJL097W]
   Evidence: PMID 22345606

18. trans-2-enoyl-CoA reductase (n-C22:0CoA), EC 1.3.1.93
   H+ + NADPH + trans-docos-2-enoyl-CoA → docosanoyl-CoA + NADP(+)  (endoplasmic reticulum membrane)
   Genes: TSC13 [YDL015C]
   Evidence: PMID 22345606

19. elongase II or III (3-oxotetracosanoyl-CoA), EC 2.3.1.199
   malonyl-CoA + H+ + docosanoyl-CoA → CO2 + CoA + 3-oxotetracosanoyl-CoA  (endoplasmic reticulum membrane)
   Genes: ELO2 [YCR034W] or ELO3 [YLR372W]
   Evidence: PMID 22345606

20. B-hydroxyacyl-CoA dehydratase (trans-tetracos-2-enoyl-CoA), EC 4.2.1.134
   3-hydroxytetracosanoyl-CoA → H2O + trans-tetracos-2-enoyl-CoA  (endoplasmic reticulum membrane)
   Genes: PHS1 [YJL097W]
   Evidence: PMID 22345606
   Note: MetaNetX ID curated (PR #220) | rxnDirection curated (PR #227)

21. trans-2-enoyl-CoA reductase (n-C24:0CoA), EC 1.3.1.93
   H+ + NADPH + trans-tetracos-2-enoyl-CoA → tetracosanoyl-CoA + NADP(+)  (endoplasmic reticulum membrane)
   Genes: TSC13 [YDL015C]
   Evidence: PMID 22345606

22. elongase III (3-oxohexacosanoyl-CoA), EC 2.3.1.199
   malonyl-CoA + H+ + tetracosanoyl-CoA → CO2 + CoA + 3-oxohexacosanoyl-CoA  (endoplasmic reticulum membrane)
   Genes: ELO3 [YLR372W]
   Evidence: PMID 22345606

23. B-hydroxyacyl-CoA dehydratase (trans-hexacos-2-enoyl-CoA), EC 4.2.1.134
   (S)-3-hydroxyhexacosanoyl-CoA ⇌ H2O + trans-hexacos-2-enoyl-CoA  (endoplasmic reticulum membrane)
   Genes: PHS1 [YJL097W]
   Evidence: PMID 22345606

24. trans-2-enoyl-CoA reductase (n-C26:0CoA), EC 1.3.1.93
   H+ + NADPH + trans-hexacos-2-enoyl-CoA → NADP(+) + hexacosanoyl-CoA  (endoplasmic reticulum membrane)
   Genes: TSC13 [YDL015C]
   Evidence: PMID 22345606

25. palmitoyl-CoA hydrolase, EC 3.1.2.-, 3.1.2.2
   H2O + trans-2,cis-9-octadecadienoyl-CoA → CoA + H+ + (9Z,12Z)-octadecadienoate  (cytoplasm)
   Note: metabolites observed in metabolomics data (PR #156)

Genes: ETR1, ELO2, ELO3, PHS1, TSC13, OLE1

Subsystem: Biosynthesis of unsaturated fatty acids